Lactobacillus paracasei subsp. paracasei Lpp48 (Tjmoutinho/Lactobacillus): Glycerophospholipid metabolism
Organism: Lacticaseibacillus paracasei subsp. paracasei Lpp48
10 reactions and 10 genes.
The model file names no subsystems; reactions are grouped by the subsystem or pathway that their identifiers have in BiGG, VMH, KEGG or MetaCyc, so a group may be only a fragment of its pathway.

- H2O + Glycerophosphocholine → H+ + Glycerol-3-phosphate + Choline in the cytosol. sn-Glycero-3-phosphocholine glycerophosphohydrolase (EC 3.1.4.2, 3.1.4.46), encoded by 1256217_._3_._peg_._1554 or 1256217_._3_._peg_._432 or 1256217_._3_._peg_._489.
- NADP + Glycerol-3-phosphate ⇌ NADPH + H+ + Glycerone-phosphate in the cytosol. sn-Glycerol-3-phosphate:NADP+ 2-oxidoreductase (EC 1.1.1.94), encoded by 1256217_._3_._peg_._2761 or 1256217_._3_._peg_._2761.
- NAD + Glycerol-3-phosphate ⇌ NADH + H+ + Glycerone-phosphate in the cytosol. sn-Glycerol-3-phosphate:NAD+ 2-oxidoreductase (EC 1.1.1.8, 1.1.1.94), encoded by 1256217_._3_._peg_._2761 or 1256217_._3_._peg_._2761.
- Glycerone-phosphate + Acyl-CoA ⇌ CoA + Acylglycerone phosphate in the cytosol. Acyl-CoA:glycerone-phosphate O-acyltransferase (EC 2.3.1.42), encoded by 1256217_._3_._peg_._364.
- FAD + H+ + Glycerol-3-phosphate ⇌ Glycerone-phosphate + FADH2 in the cytosol. sn-Glycerol-3-phosphate:(acceptor) 2-oxidoreductase (EC 1.1.5.3, 1.1.99.5), encoded by 1256217_._3_._peg_._461 or 1256217_._3_._peg_._462.
- H2O + Glycerophosphoethanolamine ⇌ H+ + Glycerol-3-phosphate + Aminoethanol in the cytosol. sn-Glycero-3-phosphoethanolamine glycerophosphohydrolase (EC 3.1.4.2, 3.1.4.46), encoded by 1256217_._3_._peg_._1554 or 1256217_._3_._peg_._432 or 1256217_._3_._peg_._489.
- CTP + Glycerol-3-phosphate → PPi + CDPglycerol in the cytosol. CTP:sn-glycerol-3-phosphate cytidylyltransferase (EC 2.7.7.39), no gene assigned.
- Aminoethanol ⇌ NH3 + Acetaldehyde in the cytosol. ethanolamine ammonia-lyase (acetaldehyde-forming) (EC 4.3.1.7), encoded by 1256217_._3_._peg_._3001.
- ATP + Choline ⇌ ADP + H+ + Phosphocholine in the cytosol. ATP:choline phosphotransferase (EC 2.7.1.32), encoded by 1256217_._3_._peg_._737.
- CTP + Phosphoethanolamine ⇌ PPi + CDPethanolamine in the cytosol. CTP:ethanolamine-phosphate cytidylyltransferase (EC 2.7.7.14), encoded by 1256217_._3_._peg_._355.

Genes: 1256217_._3_._peg_._3001, 1256217_._3_._peg_._2761, 1256217_._3_._peg_._1554, 1256217_._3_._peg_._432, 1256217_._3_._peg_._489, 1256217_._3_._peg_._355, 1256217_._3_._peg_._737, 1256217_._3_._peg_._364, 1256217_._3_._peg_._461, 1256217_._3_._peg_._462